Pyruvate metabolism in an organism or community that the file does not name
Subsystem of model_spneumoniaeR6 (BioSystemsUM/BioISO), a genome-scale metabolic model of an organism or community that the file does not name. It holds 17 reactions and 19 genes.

reaction | equation | compartment | EC | gene rule | PMID
AMP+Phosphoenolpyruvate+Orthophosphate=>ATP+Pyruvate+H2O | AMP + Phosphoenolpyruvate + Orthophosphate → H2O + Pyruvate + ATP | cytoplasmic | 2.7.9.2 | spr0704 | -
Pyruvate+Thiamindiphosphate=>2-(alpha-Hydroxyethyl)thiaminediphosphate+CO2 | Thiamin diphosphate + Pyruvate → 2-(alpha-Hydroxyethyl)thiamine diphosphate + CO2 | cytoplasmic | 1.2.4.1, 2.2.1.6, 4.1.1.1 | ilvH or ilvB | -
2-(alpha-Hydroxyethyl)thiaminediphosphate+EnzymeN6-(lipoyl)lysine=>[Dihydrolipoyllysine-residueacetyltransferase]S-acetyldihydrolipoyllysine+Thiamindiphosphate | 2-(alpha-Hydroxyethyl)thiamine diphosphate + Enzyme N6-(lipoyl)lysine → Thiamin diphosphate + [Dihydrolipoyllysine-residue acetyltransferase] S-acetyldihydrolipoyllysine | cytoplasmic | 1.2.4.1 | - | -
Acetyl-CoA+EnzymeN6-(dihydrolipoyl)lysine<=>CoA+[Dihydrolipoyllysine-residueacetyltransferase]S-acetyldihydrolipoyllysine | Enzyme N6-(dihydrolipoyl)lysine + Acetyl-CoA ⇌ CoA + [Dihydrolipoyllysine-residue acetyltransferase] S-acetyldihydrolipoyllysine | cytoplasmic | 2.3.1.12 | acoC | -
Pyruvate+Orthophosphate+Oxygen=>Acetylphosphate+Hydrogenperoxide+CO2 | Oxygen + Pyruvate + Orthophosphate → Acetyl phosphate + Hydrogen peroxide + CO2 | cytoplasmic | 1.2.3.3 | spxB | -
ATP+Acetate<=>ADP+Acetylphosphate | ATP + Acetate ⇌ Acetyl phosphate + ADP | cytoplasmic | 2.7.2.1 | ackA | -
Acetylphosphate+H2O=>Acetate+Orthophosphate | H2O + Acetyl phosphate → Orthophosphate + Acetate | cytoplasmic | 3.6.1.7 | acyP | -
CoA+Acetylphosphate<=>Acetyl-CoA+Orthophosphate | CoA + Acetyl phosphate ⇌ Acetyl-CoA + Orthophosphate | cytoplasmic | 2.3.1.8 | pta | -
Acetaldehyde+CoA+NAD+<=>Acetyl-CoA+NADH+H+ | CoA + Acetaldehyde + NAD+ ⇌ NADH + H+ + Acetyl-CoA | cytoplasmic | 1.2.1.10 | adhE | -
2Acetyl-CoA=>CoA+Acetoacetyl-CoA | 2 Acetyl-CoA → CoA + Acetoacetyl-CoA | cytoplasmic | 2.3.1.9 | - | -
ATP+Acetyl-CoA+HCO3-+H+=>ADP+Orthophosphate+Malonyl-CoA | H+ + Acetyl-CoA + ATP + HCO3- → Orthophosphate + ADP + Malonyl-CoA | cytoplasmic | 6.4.1.2 | accD and accA and spr0388 | -
CoA+Pyruvate=>Acetyl-CoA+Formate | CoA + Pyruvate → Formate + Acetyl-CoA | cytoplasmic | 2.3.1.54 | pflF or pfl | -
Pyruvate+NADH+H+=>(S)-Lactate+NAD+ | NADH + H+ + Pyruvate → (S)-Lactate + NAD+ | cytoplasmic | 1.1.1.27 | ldh | -
(S)-lactate+oxygen=>pyruvate+hydrogenperoxide | Oxygen + (S)-Lactate → Pyruvate + Hydrogen peroxide | cytoplasmic | 1.13.12.4 | lctO | -
H2O+Phosphoenolpyruvate+CO2=>Orthophosphate+Oxaloacetate | H2O + Phosphoenolpyruvate + CO2 → Oxaloacetate + Orthophosphate | cytoplasmic | 4.1.1.31 | ppc | -
ADP+Phosphoenolpyruvate=>ATP+Pyruvate | Phosphoenolpyruvate + ADP → Pyruvate + ATP | cytoplasmic | 2.7.1.40 | pykF | -
EnzymeN6-(dihydrolipoyl)lysine+NAD+<=>EnzymeN6-(lipoyl)lysine+NADH+H+ | Enzyme N6-(dihydrolipoyl)lysine + NAD+ ⇌ NADH + H+ + Enzyme N6-(lipoyl)lysine | cytoplasmic | 1.8.1.4 | acoL | -

Genes: ackA, acyP, spr0704, ppc, adhE, ilvH, ilvB, acoC, pykF, pta, accD, accA, spr0388, lctO, spxB, pflF, pfl, ldh, acoL